Reactions with no subsystem in an organism or community that the file does not name (part 102 of 107)
Subsystem of modelKMX_COL (edkerk/pcSecYeastSpecies), a genome-scale metabolic model of an organism or community that the file does not name. It holds 17128 reactions and 738 genes.

reaction | equation | compartment | EC | gene rule | PMID
r_KLMA_20693_peptide_translation | 1555 ATP + 3110 H2O + 1555 GTP + 32 Val-tRNA(Val) + 43 Ile-tRNA(Ile) + 88 Leu-tRNA(Leu) + 2 Trp-tRNA(Trp) + 18 Met-tRNA(Met) + 3 Cys-tRNA(Cys) + 16 His-tRNA(His) + 18 Tyr-tRNA(Tyr) + 48 Ala-tRNA(Ala) + 22 Asn-tRNA(Asn) + 39 Gln-tRNA(Gln) + 36 Gly-tRNA(Gly) + 89 Lys-tRNA(Lys) + 29 Phe-tRNA(Phe) + 27 Pro-tRNA(Pro) + 60 Ser-tRNA(Ser) + 38 Thr-tRNA(Thr) + 57 Asp-tRNA(Asp) + 37 s_0428 + 75 s_0748 → 3110 H+ + 1555 ADP + 3110 phosphate + 1555 GDP + 32 tRNA(Val), cytoplasmic + 43 tRNA(Ile), cytoplasmic + 88 tRNA(Leu), cytoplasmic + 2 tRNA(Trp), cytoplasmic + 18 tRNA(Met), cytoplasmic + 3 tRNA(Cys), cytoplasmic + 16 tRNA(His), cytoplasmic + 18 tRNA(Tyr), cytoplasmic + 48 tRNA(Ala), cytoplasmic + 22 tRNA(Asn), cytoplasmic + 39 tRNA(Gln), cytoplasmic + 36 tRNA(Gly), cytoplasmic + 89 tRNA(Lys), cytoplasmic + 29 tRNA(Phe), cytoplasmic + 27 tRNA(Pro), cytoplasmic + 60 tRNA(Ser), cytoplasmic + 38 tRNA(Thr), cytoplasmic + 57 tRNA(Asp), cytoplasmic + 37 s_1583 + 75 s_1591 + KLMA 20693 peptide | cytoplasm | - | - | -
r_KLMA_20738_peptide_translation | 441 ATP + 882 H2O + 441 GTP + 6 Val-tRNA(Val) + 8 Ile-tRNA(Ile) + 14 Leu-tRNA(Leu) + 5 Met-tRNA(Met) + 6 His-tRNA(His) + 19 Ala-tRNA(Ala) + 6 Asn-tRNA(Asn) + 15 Gln-tRNA(Gln) + 14 Gly-tRNA(Gly) + 34 Lys-tRNA(Lys) + 6 Phe-tRNA(Phe) + 8 Pro-tRNA(Pro) + 15 Ser-tRNA(Ser) + 13 Thr-tRNA(Thr) + 15 Asp-tRNA(Asp) + 19 s_0428 + 17 s_0748 → 882 H+ + 441 ADP + 882 phosphate + 441 GDP + 6 tRNA(Val), cytoplasmic + 8 tRNA(Ile), cytoplasmic + 14 tRNA(Leu), cytoplasmic + 5 tRNA(Met), cytoplasmic + 6 tRNA(His), cytoplasmic + 19 tRNA(Ala), cytoplasmic + 6 tRNA(Asn), cytoplasmic + 15 tRNA(Gln), cytoplasmic + 14 tRNA(Gly), cytoplasmic + 34 tRNA(Lys), cytoplasmic + 6 tRNA(Phe), cytoplasmic + 8 tRNA(Pro), cytoplasmic + 15 tRNA(Ser), cytoplasmic + 13 tRNA(Thr), cytoplasmic + 15 tRNA(Asp), cytoplasmic + 19 s_1583 + 17 s_1591 + KLMA 20738 peptide | cytoplasm | - | - | -
r_KLMA_20739_peptide_translation | 1023 ATP + 2046 H2O + 1023 GTP + 36 Val-tRNA(Val) + 33 Ile-tRNA(Ile) + 52 Leu-tRNA(Leu) + 3 Trp-tRNA(Trp) + 10 Met-tRNA(Met) + 9 Cys-tRNA(Cys) + 18 His-tRNA(His) + 13 Tyr-tRNA(Tyr) + 30 Ala-tRNA(Ala) + 25 Asn-tRNA(Asn) + 28 Gln-tRNA(Gln) + 28 Gly-tRNA(Gly) + 34 Lys-tRNA(Lys) + 15 Phe-tRNA(Phe) + 14 Pro-tRNA(Pro) + 48 Ser-tRNA(Ser) + 46 Thr-tRNA(Thr) + 28 Asp-tRNA(Asp) + 14 s_0428 + 27 s_0748 → 2046 H+ + 1023 ADP + 2046 phosphate + 1023 GDP + 36 tRNA(Val), cytoplasmic + 33 tRNA(Ile), cytoplasmic + 52 tRNA(Leu), cytoplasmic + 3 tRNA(Trp), cytoplasmic + 10 tRNA(Met), cytoplasmic + 9 tRNA(Cys), cytoplasmic + 18 tRNA(His), cytoplasmic + 13 tRNA(Tyr), cytoplasmic + 30 tRNA(Ala), cytoplasmic + 25 tRNA(Asn), cytoplasmic + 28 tRNA(Gln), cytoplasmic + 28 tRNA(Gly), cytoplasmic + 34 tRNA(Lys), cytoplasmic + 15 tRNA(Phe), cytoplasmic + 14 tRNA(Pro), cytoplasmic + 48 tRNA(Ser), cytoplasmic + 46 tRNA(Thr), cytoplasmic + 28 tRNA(Asp), cytoplasmic + 14 s_1583 + 27 s_1591 + KLMA 20739 peptide | cytoplasm | - | - | -
r_KLMA_20742_peptide_translation | 477 ATP + 954 H2O + 477 GTP + 24 Val-tRNA(Val) + 16 Ile-tRNA(Ile) + 17 Leu-tRNA(Leu) + 7 Met-tRNA(Met) + Cys-tRNA(Cys) + 3 His-tRNA(His) + 7 Tyr-tRNA(Tyr) + 26 Ala-tRNA(Ala) + 6 Asn-tRNA(Asn) + 5 Gln-tRNA(Gln) + 17 Gly-tRNA(Gly) + 20 Lys-tRNA(Lys) + 8 Phe-tRNA(Phe) + 9 Pro-tRNA(Pro) + 11 Ser-tRNA(Ser) + 11 Thr-tRNA(Thr) + 8 Asp-tRNA(Asp) + 19 s_0428 + 23 s_0748 → 954 H+ + 477 ADP + 954 phosphate + 477 GDP + 24 tRNA(Val), cytoplasmic + 16 tRNA(Ile), cytoplasmic + 17 tRNA(Leu), cytoplasmic + 7 tRNA(Met), cytoplasmic + tRNA(Cys), cytoplasmic + 3 tRNA(His), cytoplasmic + 7 tRNA(Tyr), cytoplasmic + 26 tRNA(Ala), cytoplasmic + 6 tRNA(Asn), cytoplasmic + 5 tRNA(Gln), cytoplasmic + 17 tRNA(Gly), cytoplasmic + 20 tRNA(Lys), cytoplasmic + 8 tRNA(Phe), cytoplasmic + 9 tRNA(Pro), cytoplasmic + 11 tRNA(Ser), cytoplasmic + 11 tRNA(Thr), cytoplasmic + 8 tRNA(Asp), cytoplasmic + 19 s_1583 + 23 s_1591 + KLMA 20742 peptide | cytoplasm | - | - | -
r_KLMA_20760_peptide_translation | 2287 ATP + 4574 H2O + 2287 GTP + 75 Val-tRNA(Val) + 76 Ile-tRNA(Ile) + 119 Leu-tRNA(Leu) + 11 Trp-tRNA(Trp) + 24 Met-tRNA(Met) + 12 Cys-tRNA(Cys) + 20 His-tRNA(His) + 25 Tyr-tRNA(Tyr) + 74 Ala-tRNA(Ala) + 62 Asn-tRNA(Asn) + 49 Gln-tRNA(Gln) + 64 Gly-tRNA(Gly) + 79 Lys-tRNA(Lys) + 37 Phe-tRNA(Phe) + 53 Pro-tRNA(Pro) + 82 Ser-tRNA(Ser) + 49 Thr-tRNA(Thr) + 73 Asp-tRNA(Asp) + 52 s_0428 + 107 s_0748 → 4574 H+ + 2287 ADP + 4574 phosphate + 2287 GDP + 75 tRNA(Val), cytoplasmic + 76 tRNA(Ile), cytoplasmic + 119 tRNA(Leu), cytoplasmic + 11 tRNA(Trp), cytoplasmic + 24 tRNA(Met), cytoplasmic + 12 tRNA(Cys), cytoplasmic + 20 tRNA(His), cytoplasmic + 25 tRNA(Tyr), cytoplasmic + 74 tRNA(Ala), cytoplasmic + 62 tRNA(Asn), cytoplasmic + 49 tRNA(Gln), cytoplasmic + 64 tRNA(Gly), cytoplasmic + 79 tRNA(Lys), cytoplasmic + 37 tRNA(Phe), cytoplasmic + 53 tRNA(Pro), cytoplasmic + 82 tRNA(Ser), cytoplasmic + 49 tRNA(Thr), cytoplasmic + 73 tRNA(Asp), cytoplasmic + 52 s_1583 + 107 s_1591 + KLMA 20760 peptide | cytoplasm | - | - | -
r_KLMA_20762_peptide_translation | 215 ATP + 430 H2O + 215 GTP + 5 Val-tRNA(Val) + Ile-tRNA(Ile) + 7 Leu-tRNA(Leu) + 3 Met-tRNA(Met) + 5 Cys-tRNA(Cys) + 4 His-tRNA(His) + 4 Tyr-tRNA(Tyr) + 7 Ala-tRNA(Ala) + Asn-tRNA(Asn) + 10 Gln-tRNA(Gln) + 9 Gly-tRNA(Gly) + 23 Lys-tRNA(Lys) + 4 Phe-tRNA(Phe) + Pro-tRNA(Pro) + 4 Ser-tRNA(Ser) + 8 Thr-tRNA(Thr) + Asp-tRNA(Asp) + 7 s_0428 + 3 s_0748 → 430 H+ + 215 ADP + 430 phosphate + 215 GDP + 5 tRNA(Val), cytoplasmic + tRNA(Ile), cytoplasmic + 7 tRNA(Leu), cytoplasmic + 3 tRNA(Met), cytoplasmic + 5 tRNA(Cys), cytoplasmic + 4 tRNA(His), cytoplasmic + 4 tRNA(Tyr), cytoplasmic + 7 tRNA(Ala), cytoplasmic + tRNA(Asn), cytoplasmic + 10 tRNA(Gln), cytoplasmic + 9 tRNA(Gly), cytoplasmic + 23 tRNA(Lys), cytoplasmic + 4 tRNA(Phe), cytoplasmic + tRNA(Pro), cytoplasmic + 4 tRNA(Ser), cytoplasmic + 8 tRNA(Thr), cytoplasmic + tRNA(Asp), cytoplasmic + 7 s_1583 + 3 s_1591 + KLMA 20762 peptide | cytoplasm | - | - | -
r_KLMA_20783_peptide_translation | 231 ATP + 462 H2O + 231 GTP + 12 Val-tRNA(Val) + 6 Ile-tRNA(Ile) + 7 Leu-tRNA(Leu) + Trp-tRNA(Trp) + 4 Met-tRNA(Met) + Cys-tRNA(Cys) + 2 His-tRNA(His) + 6 Tyr-tRNA(Tyr) + 6 Ala-tRNA(Ala) + 7 Asn-tRNA(Asn) + 3 Gln-tRNA(Gln) + 8 Gly-tRNA(Gly) + 11 Lys-tRNA(Lys) + 5 Phe-tRNA(Phe) + 6 Pro-tRNA(Pro) + 13 Ser-tRNA(Ser) + 3 Thr-tRNA(Thr) + 9 s_0428 + 5 s_0748 → 462 H+ + 231 ADP + 462 phosphate + 231 GDP + 12 tRNA(Val), cytoplasmic + 6 tRNA(Ile), cytoplasmic + 7 tRNA(Leu), cytoplasmic + tRNA(Trp), cytoplasmic + 4 tRNA(Met), cytoplasmic + tRNA(Cys), cytoplasmic + 2 tRNA(His), cytoplasmic + 6 tRNA(Tyr), cytoplasmic + 6 tRNA(Ala), cytoplasmic + 7 tRNA(Asn), cytoplasmic + 3 tRNA(Gln), cytoplasmic + 8 tRNA(Gly), cytoplasmic + 11 tRNA(Lys), cytoplasmic + 5 tRNA(Phe), cytoplasmic + 6 tRNA(Pro), cytoplasmic + 13 tRNA(Ser), cytoplasmic + 3 tRNA(Thr), cytoplasmic + 9 s_1583 + 5 s_1591 + KLMA 20783 peptide | cytoplasm | - | - | -
r_KLMA_20810_peptide_translation | 1713 ATP + 3426 H2O + 1713 GTP + 62 Val-tRNA(Val) + 54 Ile-tRNA(Ile) + 102 Leu-tRNA(Leu) + 11 Trp-tRNA(Trp) + 13 Met-tRNA(Met) + 9 Cys-tRNA(Cys) + 17 His-tRNA(His) + 26 Tyr-tRNA(Tyr) + 34 Ala-tRNA(Ala) + 70 Asn-tRNA(Asn) + 34 Gln-tRNA(Gln) + 33 Gly-tRNA(Gly) + 60 Lys-tRNA(Lys) + 38 Phe-tRNA(Phe) + 29 Pro-tRNA(Pro) + 93 Ser-tRNA(Ser) + 63 Thr-tRNA(Thr) + 49 Asp-tRNA(Asp) + 18 s_0428 + 41 s_0748 → 3426 H+ + 1713 ADP + 3426 phosphate + 1713 GDP + 62 tRNA(Val), cytoplasmic + 54 tRNA(Ile), cytoplasmic + 102 tRNA(Leu), cytoplasmic + 11 tRNA(Trp), cytoplasmic + 13 tRNA(Met), cytoplasmic + 9 tRNA(Cys), cytoplasmic + 17 tRNA(His), cytoplasmic + 26 tRNA(Tyr), cytoplasmic + 34 tRNA(Ala), cytoplasmic + 70 tRNA(Asn), cytoplasmic + 34 tRNA(Gln), cytoplasmic + 33 tRNA(Gly), cytoplasmic + 60 tRNA(Lys), cytoplasmic + 38 tRNA(Phe), cytoplasmic + 29 tRNA(Pro), cytoplasmic + 93 tRNA(Ser), cytoplasmic + 63 tRNA(Thr), cytoplasmic + 49 tRNA(Asp), cytoplasmic + 18 s_1583 + 41 s_1591 + KLMA 20810 peptide | cytoplasm | - | - | -
r_KLMA_30059_peptide_translation | 2971 ATP + 5942 H2O + 2971 GTP + 76 Val-tRNA(Val) + 98 Ile-tRNA(Ile) + 182 Leu-tRNA(Leu) + 7 Trp-tRNA(Trp) + 33 Met-tRNA(Met) + 19 Cys-tRNA(Cys) + 20 His-tRNA(His) + 45 Tyr-tRNA(Tyr) + 81 Ala-tRNA(Ala) + 63 Asn-tRNA(Asn) + 42 Gln-tRNA(Gln) + 78 Gly-tRNA(Gly) + 84 Lys-tRNA(Lys) + 72 Phe-tRNA(Phe) + 54 Pro-tRNA(Pro) + 150 Ser-tRNA(Ser) + 82 Thr-tRNA(Thr) + 97 Asp-tRNA(Asp) + 59 s_0428 + 143 s_0748 → 5942 H+ + 2971 ADP + 5942 phosphate + 2971 GDP + 76 tRNA(Val), cytoplasmic + 98 tRNA(Ile), cytoplasmic + 182 tRNA(Leu), cytoplasmic + 7 tRNA(Trp), cytoplasmic + 33 tRNA(Met), cytoplasmic + 19 tRNA(Cys), cytoplasmic + 20 tRNA(His), cytoplasmic + 45 tRNA(Tyr), cytoplasmic + 81 tRNA(Ala), cytoplasmic + 63 tRNA(Asn), cytoplasmic + 42 tRNA(Gln), cytoplasmic + 78 tRNA(Gly), cytoplasmic + 84 tRNA(Lys), cytoplasmic + 72 tRNA(Phe), cytoplasmic + 54 tRNA(Pro), cytoplasmic + 150 tRNA(Ser), cytoplasmic + 82 tRNA(Thr), cytoplasmic + 97 tRNA(Asp), cytoplasmic + 59 s_1583 + 143 s_1591 + KLMA 30059 peptide | cytoplasm | - | - | -
r_KLMA_30060_peptide_translation | 475 ATP + 950 H2O + 475 GTP + 20 Val-tRNA(Val) + 12 Ile-tRNA(Ile) + 22 Leu-tRNA(Leu) + 2 Trp-tRNA(Trp) + 5 Met-tRNA(Met) + 3 Cys-tRNA(Cys) + 2 His-tRNA(His) + 8 Tyr-tRNA(Tyr) + 16 Ala-tRNA(Ala) + 7 Asn-tRNA(Asn) + 5 Gln-tRNA(Gln) + 13 Gly-tRNA(Gly) + 27 Lys-tRNA(Lys) + 9 Phe-tRNA(Phe) + 11 Pro-tRNA(Pro) + 15 Ser-tRNA(Ser) + 13 Thr-tRNA(Thr) + 12 Asp-tRNA(Asp) + 13 s_0428 + 22 s_0748 → 950 H+ + 475 ADP + 950 phosphate + 475 GDP + 20 tRNA(Val), cytoplasmic + 12 tRNA(Ile), cytoplasmic + 22 tRNA(Leu), cytoplasmic + 2 tRNA(Trp), cytoplasmic + 5 tRNA(Met), cytoplasmic + 3 tRNA(Cys), cytoplasmic + 2 tRNA(His), cytoplasmic + 8 tRNA(Tyr), cytoplasmic + 16 tRNA(Ala), cytoplasmic + 7 tRNA(Asn), cytoplasmic + 5 tRNA(Gln), cytoplasmic + 13 tRNA(Gly), cytoplasmic + 27 tRNA(Lys), cytoplasmic + 9 tRNA(Phe), cytoplasmic + 11 tRNA(Pro), cytoplasmic + 15 tRNA(Ser), cytoplasmic + 13 tRNA(Thr), cytoplasmic + 12 tRNA(Asp), cytoplasmic + 13 s_1583 + 22 s_1591 + KLMA 30060 peptide | cytoplasm | - | - | -
r_KLMA_30066_peptide_translation | 279 ATP + 558 H2O + 279 GTP + 17 Val-tRNA(Val) + 6 Ile-tRNA(Ile) + 11 Leu-tRNA(Leu) + 4 Trp-tRNA(Trp) + 2 Met-tRNA(Met) + 2 Tyr-tRNA(Tyr) + 19 Ala-tRNA(Ala) + 3 Asn-tRNA(Asn) + 7 Gln-tRNA(Gln) + 8 Gly-tRNA(Gly) + 16 Lys-tRNA(Lys) + 3 Phe-tRNA(Phe) + 4 Pro-tRNA(Pro) + 10 Ser-tRNA(Ser) + 8 Thr-tRNA(Thr) + 4 Asp-tRNA(Asp) + 10 s_0428 + 5 s_0748 → 558 H+ + 279 ADP + 558 phosphate + 279 GDP + 17 tRNA(Val), cytoplasmic + 6 tRNA(Ile), cytoplasmic + 11 tRNA(Leu), cytoplasmic + 4 tRNA(Trp), cytoplasmic + 2 tRNA(Met), cytoplasmic + 2 tRNA(Tyr), cytoplasmic + 19 tRNA(Ala), cytoplasmic + 3 tRNA(Asn), cytoplasmic + 7 tRNA(Gln), cytoplasmic + 8 tRNA(Gly), cytoplasmic + 16 tRNA(Lys), cytoplasmic + 3 tRNA(Phe), cytoplasmic + 4 tRNA(Pro), cytoplasmic + 10 tRNA(Ser), cytoplasmic + 8 tRNA(Thr), cytoplasmic + 4 tRNA(Asp), cytoplasmic + 10 s_1583 + 5 s_1591 + KLMA 30066 peptide | cytoplasm | - | - | -
r_KLMA_30083_peptide_translation | 415 ATP + 830 H2O + 415 GTP + 14 Val-tRNA(Val) + 6 Ile-tRNA(Ile) + 22 Leu-tRNA(Leu) + 4 Trp-tRNA(Trp) + 4 Met-tRNA(Met) + His-tRNA(His) + 4 Tyr-tRNA(Tyr) + 11 Ala-tRNA(Ala) + 10 Asn-tRNA(Asn) + 9 Gln-tRNA(Gln) + 10 Gly-tRNA(Gly) + 26 Lys-tRNA(Lys) + 2 Phe-tRNA(Phe) + 13 Pro-tRNA(Pro) + 14 Ser-tRNA(Ser) + 15 Thr-tRNA(Thr) + 12 Asp-tRNA(Asp) + 11 s_0428 + 19 s_0748 → 830 H+ + 415 ADP + 830 phosphate + 415 GDP + 14 tRNA(Val), cytoplasmic + 6 tRNA(Ile), cytoplasmic + 22 tRNA(Leu), cytoplasmic + 4 tRNA(Trp), cytoplasmic + 4 tRNA(Met), cytoplasmic + tRNA(His), cytoplasmic + 4 tRNA(Tyr), cytoplasmic + 11 tRNA(Ala), cytoplasmic + 10 tRNA(Asn), cytoplasmic + 9 tRNA(Gln), cytoplasmic + 10 tRNA(Gly), cytoplasmic + 26 tRNA(Lys), cytoplasmic + 2 tRNA(Phe), cytoplasmic + 13 tRNA(Pro), cytoplasmic + 14 tRNA(Ser), cytoplasmic + 15 tRNA(Thr), cytoplasmic + 12 tRNA(Asp), cytoplasmic + 11 s_1583 + 19 s_1591 + KLMA 30083 peptide | cytoplasm | - | - | -
r_KLMA_30115_peptide_translation | 655 ATP + 1310 H2O + 655 GTP + 31 Val-tRNA(Val) + 16 Ile-tRNA(Ile) + 25 Leu-tRNA(Leu) + 11 Trp-tRNA(Trp) + 6 Met-tRNA(Met) + Cys-tRNA(Cys) + 8 His-tRNA(His) + 9 Tyr-tRNA(Tyr) + 32 Ala-tRNA(Ala) + 20 Asn-tRNA(Asn) + 9 Gln-tRNA(Gln) + 23 Gly-tRNA(Gly) + 16 Lys-tRNA(Lys) + 11 Phe-tRNA(Phe) + 8 Pro-tRNA(Pro) + 32 Ser-tRNA(Ser) + 19 Thr-tRNA(Thr) + 23 Asp-tRNA(Asp) + 13 s_0428 + 14 s_0748 → 1310 H+ + 655 ADP + 1310 phosphate + 655 GDP + 31 tRNA(Val), cytoplasmic + 16 tRNA(Ile), cytoplasmic + 25 tRNA(Leu), cytoplasmic + 11 tRNA(Trp), cytoplasmic + 6 tRNA(Met), cytoplasmic + tRNA(Cys), cytoplasmic + 8 tRNA(His), cytoplasmic + 9 tRNA(Tyr), cytoplasmic + 32 tRNA(Ala), cytoplasmic + 20 tRNA(Asn), cytoplasmic + 9 tRNA(Gln), cytoplasmic + 23 tRNA(Gly), cytoplasmic + 16 tRNA(Lys), cytoplasmic + 11 tRNA(Phe), cytoplasmic + 8 tRNA(Pro), cytoplasmic + 32 tRNA(Ser), cytoplasmic + 19 tRNA(Thr), cytoplasmic + 23 tRNA(Asp), cytoplasmic + 13 s_1583 + 14 s_1591 + KLMA 30115 peptide | cytoplasm | - | - | -
r_KLMA_30116_peptide_translation | 399 ATP + 798 H2O + 399 GTP + 22 Val-tRNA(Val) + 10 Ile-tRNA(Ile) + 18 Leu-tRNA(Leu) + 6 Trp-tRNA(Trp) + 4 Met-tRNA(Met) + 3 Cys-tRNA(Cys) + 5 His-tRNA(His) + 3 Tyr-tRNA(Tyr) + 15 Ala-tRNA(Ala) + 10 Asn-tRNA(Asn) + 4 Gln-tRNA(Gln) + 15 Gly-tRNA(Gly) + 9 Lys-tRNA(Lys) + 7 Phe-tRNA(Phe) + 4 Pro-tRNA(Pro) + 21 Ser-tRNA(Ser) + 14 Thr-tRNA(Thr) + 12 Asp-tRNA(Asp) + 10 s_0428 + 7 s_0748 → 798 H+ + 399 ADP + 798 phosphate + 399 GDP + 22 tRNA(Val), cytoplasmic + 10 tRNA(Ile), cytoplasmic + 18 tRNA(Leu), cytoplasmic + 6 tRNA(Trp), cytoplasmic + 4 tRNA(Met), cytoplasmic + 3 tRNA(Cys), cytoplasmic + 5 tRNA(His), cytoplasmic + 3 tRNA(Tyr), cytoplasmic + 15 tRNA(Ala), cytoplasmic + 10 tRNA(Asn), cytoplasmic + 4 tRNA(Gln), cytoplasmic + 15 tRNA(Gly), cytoplasmic + 9 tRNA(Lys), cytoplasmic + 7 tRNA(Phe), cytoplasmic + 4 tRNA(Pro), cytoplasmic + 21 tRNA(Ser), cytoplasmic + 14 tRNA(Thr), cytoplasmic + 12 tRNA(Asp), cytoplasmic + 10 s_1583 + 7 s_1591 + KLMA 30116 peptide | cytoplasm | - | - | -
r_KLMA_30128_peptide_translation | 4303 ATP + 8606 H2O + 4303 GTP + 142 Val-tRNA(Val) + 147 Ile-tRNA(Ile) + 240 Leu-tRNA(Leu) + 22 Trp-tRNA(Trp) + 62 Met-tRNA(Met) + 26 Cys-tRNA(Cys) + 52 His-tRNA(His) + 92 Tyr-tRNA(Tyr) + 112 Ala-tRNA(Ala) + 116 Asn-tRNA(Asn) + 74 Gln-tRNA(Gln) + 68 Gly-tRNA(Gly) + 150 Lys-tRNA(Lys) + 106 Phe-tRNA(Phe) + 76 Pro-tRNA(Pro) + 178 Ser-tRNA(Ser) + 109 Thr-tRNA(Thr) + 156 Asp-tRNA(Asp) + 83 s_0428 + 140 s_0748 → 8606 H+ + 4303 ADP + 8606 phosphate + 4303 GDP + 142 tRNA(Val), cytoplasmic + 147 tRNA(Ile), cytoplasmic + 240 tRNA(Leu), cytoplasmic + 22 tRNA(Trp), cytoplasmic + 62 tRNA(Met), cytoplasmic + 26 tRNA(Cys), cytoplasmic + 52 tRNA(His), cytoplasmic + 92 tRNA(Tyr), cytoplasmic + 112 tRNA(Ala), cytoplasmic + 116 tRNA(Asn), cytoplasmic + 74 tRNA(Gln), cytoplasmic + 68 tRNA(Gly), cytoplasmic + 150 tRNA(Lys), cytoplasmic + 106 tRNA(Phe), cytoplasmic + 76 tRNA(Pro), cytoplasmic + 178 tRNA(Ser), cytoplasmic + 109 tRNA(Thr), cytoplasmic + 156 tRNA(Asp), cytoplasmic + 83 s_1583 + 140 s_1591 + KLMA 30128 peptide | cytoplasm | - | - | -
r_KLMA_30184_peptide_translation | 871 ATP + 1742 H2O + 871 GTP + 27 Val-tRNA(Val) + 29 Ile-tRNA(Ile) + 47 Leu-tRNA(Leu) + 13 Met-tRNA(Met) + 4 Cys-tRNA(Cys) + 7 His-tRNA(His) + 10 Tyr-tRNA(Tyr) + 23 Ala-tRNA(Ala) + 11 Asn-tRNA(Asn) + 15 Gln-tRNA(Gln) + 29 Gly-tRNA(Gly) + 43 Lys-tRNA(Lys) + 10 Phe-tRNA(Phe) + 23 Pro-tRNA(Pro) + 28 Ser-tRNA(Ser) + 24 Thr-tRNA(Thr) + 32 Asp-tRNA(Asp) + 22 s_0428 + 38 s_0748 → 1742 H+ + 871 ADP + 1742 phosphate + 871 GDP + 27 tRNA(Val), cytoplasmic + 29 tRNA(Ile), cytoplasmic + 47 tRNA(Leu), cytoplasmic + 13 tRNA(Met), cytoplasmic + 4 tRNA(Cys), cytoplasmic + 7 tRNA(His), cytoplasmic + 10 tRNA(Tyr), cytoplasmic + 23 tRNA(Ala), cytoplasmic + 11 tRNA(Asn), cytoplasmic + 15 tRNA(Gln), cytoplasmic + 29 tRNA(Gly), cytoplasmic + 43 tRNA(Lys), cytoplasmic + 10 tRNA(Phe), cytoplasmic + 23 tRNA(Pro), cytoplasmic + 28 tRNA(Ser), cytoplasmic + 24 tRNA(Thr), cytoplasmic + 32 tRNA(Asp), cytoplasmic + 22 s_1583 + 38 s_1591 + KLMA 30184 peptide | cytoplasm | - | - | -
r_KLMA_30190_peptide_translation | 765 ATP + 1530 H2O + 765 GTP + 19 Val-tRNA(Val) + 25 Ile-tRNA(Ile) + 33 Leu-tRNA(Leu) + 2 Trp-tRNA(Trp) + 17 Met-tRNA(Met) + 4 Cys-tRNA(Cys) + 6 His-tRNA(His) + 10 Tyr-tRNA(Tyr) + 30 Ala-tRNA(Ala) + 17 Asn-tRNA(Asn) + 26 Gln-tRNA(Gln) + 18 Gly-tRNA(Gly) + 31 Lys-tRNA(Lys) + 14 Phe-tRNA(Phe) + 19 Pro-tRNA(Pro) + 33 Ser-tRNA(Ser) + 28 Thr-tRNA(Thr) + 20 Asp-tRNA(Asp) + 17 s_0428 + 13 s_0748 → 1530 H+ + 765 ADP + 1530 phosphate + 765 GDP + 19 tRNA(Val), cytoplasmic + 25 tRNA(Ile), cytoplasmic + 33 tRNA(Leu), cytoplasmic + 2 tRNA(Trp), cytoplasmic + 17 tRNA(Met), cytoplasmic + 4 tRNA(Cys), cytoplasmic + 6 tRNA(His), cytoplasmic + 10 tRNA(Tyr), cytoplasmic + 30 tRNA(Ala), cytoplasmic + 17 tRNA(Asn), cytoplasmic + 26 tRNA(Gln), cytoplasmic + 18 tRNA(Gly), cytoplasmic + 31 tRNA(Lys), cytoplasmic + 14 tRNA(Phe), cytoplasmic + 19 tRNA(Pro), cytoplasmic + 33 tRNA(Ser), cytoplasmic + 28 tRNA(Thr), cytoplasmic + 20 tRNA(Asp), cytoplasmic + 17 s_1583 + 13 s_1591 + KLMA 30190 peptide | cytoplasm | - | - | -
r_KLMA_30219_peptide_translation | 497 ATP + 994 H2O + 497 GTP + 25 Val-tRNA(Val) + 23 Ile-tRNA(Ile) + 24 Leu-tRNA(Leu) + 8 Met-tRNA(Met) + 3 Cys-tRNA(Cys) + His-tRNA(His) + 5 Tyr-tRNA(Tyr) + 15 Ala-tRNA(Ala) + 18 Asn-tRNA(Asn) + 17 Gln-tRNA(Gln) + 7 Gly-tRNA(Gly) + 30 Lys-tRNA(Lys) + 4 Phe-tRNA(Phe) + 7 Pro-tRNA(Pro) + 16 Ser-tRNA(Ser) + 10 Thr-tRNA(Thr) + 11 Asp-tRNA(Asp) + 7 s_0428 + 17 s_0748 → 994 H+ + 497 ADP + 994 phosphate + 497 GDP + 25 tRNA(Val), cytoplasmic + 23 tRNA(Ile), cytoplasmic + 24 tRNA(Leu), cytoplasmic + 8 tRNA(Met), cytoplasmic + 3 tRNA(Cys), cytoplasmic + tRNA(His), cytoplasmic + 5 tRNA(Tyr), cytoplasmic + 15 tRNA(Ala), cytoplasmic + 18 tRNA(Asn), cytoplasmic + 17 tRNA(Gln), cytoplasmic + 7 tRNA(Gly), cytoplasmic + 30 tRNA(Lys), cytoplasmic + 4 tRNA(Phe), cytoplasmic + 7 tRNA(Pro), cytoplasmic + 16 tRNA(Ser), cytoplasmic + 10 tRNA(Thr), cytoplasmic + 11 tRNA(Asp), cytoplasmic + 7 s_1583 + 17 s_1591 + KLMA 30219 peptide | cytoplasm | - | - | -
r_KLMA_30222_peptide_translation | 957 ATP + 1914 H2O + 957 GTP + 35 Val-tRNA(Val) + 24 Ile-tRNA(Ile) + 26 Leu-tRNA(Leu) + 7 Trp-tRNA(Trp) + 14 Met-tRNA(Met) + 3 Cys-tRNA(Cys) + 20 His-tRNA(His) + 18 Tyr-tRNA(Tyr) + 24 Ala-tRNA(Ala) + 32 Asn-tRNA(Asn) + 17 Gln-tRNA(Gln) + 21 Gly-tRNA(Gly) + 43 Lys-tRNA(Lys) + 18 Phe-tRNA(Phe) + 15 Pro-tRNA(Pro) + 37 Ser-tRNA(Ser) + 28 Thr-tRNA(Thr) + 34 Asp-tRNA(Asp) + 34 s_0428 + 28 s_0748 → 1914 H+ + 957 ADP + 1914 phosphate + 957 GDP + 35 tRNA(Val), cytoplasmic + 24 tRNA(Ile), cytoplasmic + 26 tRNA(Leu), cytoplasmic + 7 tRNA(Trp), cytoplasmic + 14 tRNA(Met), cytoplasmic + 3 tRNA(Cys), cytoplasmic + 20 tRNA(His), cytoplasmic + 18 tRNA(Tyr), cytoplasmic + 24 tRNA(Ala), cytoplasmic + 32 tRNA(Asn), cytoplasmic + 17 tRNA(Gln), cytoplasmic + 21 tRNA(Gly), cytoplasmic + 43 tRNA(Lys), cytoplasmic + 18 tRNA(Phe), cytoplasmic + 15 tRNA(Pro), cytoplasmic + 37 tRNA(Ser), cytoplasmic + 28 tRNA(Thr), cytoplasmic + 34 tRNA(Asp), cytoplasmic + 34 s_1583 + 28 s_1591 + KLMA 30222 peptide | cytoplasm | - | - | -
r_KLMA_30229_peptide_translation | 1521 ATP + 3042 H2O + 1521 GTP + 46 Val-tRNA(Val) + 46 Ile-tRNA(Ile) + 65 Leu-tRNA(Leu) + 3 Trp-tRNA(Trp) + 17 Met-tRNA(Met) + Cys-tRNA(Cys) + 8 His-tRNA(His) + 9 Tyr-tRNA(Tyr) + 50 Ala-tRNA(Ala) + 28 Asn-tRNA(Asn) + 35 Gln-tRNA(Gln) + 46 Gly-tRNA(Gly) + 79 Lys-tRNA(Lys) + 24 Phe-tRNA(Phe) + 29 Pro-tRNA(Pro) + 58 Ser-tRNA(Ser) + 30 Thr-tRNA(Thr) + 56 Asp-tRNA(Asp) + 42 s_0428 + 88 s_0748 → 3042 H+ + 1521 ADP + 3042 phosphate + 1521 GDP + 46 tRNA(Val), cytoplasmic + 46 tRNA(Ile), cytoplasmic + 65 tRNA(Leu), cytoplasmic + 3 tRNA(Trp), cytoplasmic + 17 tRNA(Met), cytoplasmic + tRNA(Cys), cytoplasmic + 8 tRNA(His), cytoplasmic + 9 tRNA(Tyr), cytoplasmic + 50 tRNA(Ala), cytoplasmic + 28 tRNA(Asn), cytoplasmic + 35 tRNA(Gln), cytoplasmic + 46 tRNA(Gly), cytoplasmic + 79 tRNA(Lys), cytoplasmic + 24 tRNA(Phe), cytoplasmic + 29 tRNA(Pro), cytoplasmic + 58 tRNA(Ser), cytoplasmic + 30 tRNA(Thr), cytoplasmic + 56 tRNA(Asp), cytoplasmic + 42 s_1583 + 88 s_1591 + KLMA 30229 peptide | cytoplasm | - | - | -
r_KLMA_30262_peptide_translation | 683 ATP + 1366 H2O + 683 GTP + 24 Val-tRNA(Val) + 24 Ile-tRNA(Ile) + 37 Leu-tRNA(Leu) + 5 Trp-tRNA(Trp) + 9 Met-tRNA(Met) + 5 Cys-tRNA(Cys) + 8 His-tRNA(His) + 22 Tyr-tRNA(Tyr) + 14 Ala-tRNA(Ala) + 14 Asn-tRNA(Asn) + 14 Gln-tRNA(Gln) + 16 Gly-tRNA(Gly) + 31 Lys-tRNA(Lys) + 13 Phe-tRNA(Phe) + 17 Pro-tRNA(Pro) + 17 Ser-tRNA(Ser) + 15 Thr-tRNA(Thr) + 24 Asp-tRNA(Asp) + 14 s_0428 + 18 s_0748 → 1366 H+ + 683 ADP + 1366 phosphate + 683 GDP + 24 tRNA(Val), cytoplasmic + 24 tRNA(Ile), cytoplasmic + 37 tRNA(Leu), cytoplasmic + 5 tRNA(Trp), cytoplasmic + 9 tRNA(Met), cytoplasmic + 5 tRNA(Cys), cytoplasmic + 8 tRNA(His), cytoplasmic + 22 tRNA(Tyr), cytoplasmic + 14 tRNA(Ala), cytoplasmic + 14 tRNA(Asn), cytoplasmic + 14 tRNA(Gln), cytoplasmic + 16 tRNA(Gly), cytoplasmic + 31 tRNA(Lys), cytoplasmic + 13 tRNA(Phe), cytoplasmic + 17 tRNA(Pro), cytoplasmic + 17 tRNA(Ser), cytoplasmic + 15 tRNA(Thr), cytoplasmic + 24 tRNA(Asp), cytoplasmic + 14 s_1583 + 18 s_1591 + KLMA 30262 peptide | cytoplasm | - | - | -
r_KLMA_30264_peptide_translation | 777 ATP + 1554 H2O + 777 GTP + 41 Val-tRNA(Val) + 13 Ile-tRNA(Ile) + 22 Leu-tRNA(Leu) + 7 Trp-tRNA(Trp) + 7 Met-tRNA(Met) + Cys-tRNA(Cys) + 17 His-tRNA(His) + 13 Tyr-tRNA(Tyr) + 31 Ala-tRNA(Ala) + 7 Asn-tRNA(Asn) + 8 Gln-tRNA(Gln) + 31 Gly-tRNA(Gly) + 45 Lys-tRNA(Lys) + 15 Phe-tRNA(Phe) + 14 Pro-tRNA(Pro) + 21 Ser-tRNA(Ser) + 29 Thr-tRNA(Thr) + 17 Asp-tRNA(Asp) + 31 s_0428 + 18 s_0748 → 1554 H+ + 777 ADP + 1554 phosphate + 777 GDP + 41 tRNA(Val), cytoplasmic + 13 tRNA(Ile), cytoplasmic + 22 tRNA(Leu), cytoplasmic + 7 tRNA(Trp), cytoplasmic + 7 tRNA(Met), cytoplasmic + tRNA(Cys), cytoplasmic + 17 tRNA(His), cytoplasmic + 13 tRNA(Tyr), cytoplasmic + 31 tRNA(Ala), cytoplasmic + 7 tRNA(Asn), cytoplasmic + 8 tRNA(Gln), cytoplasmic + 31 tRNA(Gly), cytoplasmic + 45 tRNA(Lys), cytoplasmic + 15 tRNA(Phe), cytoplasmic + 14 tRNA(Pro), cytoplasmic + 21 tRNA(Ser), cytoplasmic + 29 tRNA(Thr), cytoplasmic + 17 tRNA(Asp), cytoplasmic + 31 s_1583 + 18 s_1591 + KLMA 30264 peptide | cytoplasm | - | - | -
r_KLMA_30307_peptide_translation | 1177 ATP + 2354 H2O + 1177 GTP + 34 Val-tRNA(Val) + 53 Ile-tRNA(Ile) + 48 Leu-tRNA(Leu) + 2 Trp-tRNA(Trp) + 11 Met-tRNA(Met) + 7 Cys-tRNA(Cys) + 9 His-tRNA(His) + 7 Tyr-tRNA(Tyr) + 32 Ala-tRNA(Ala) + 25 Asn-tRNA(Asn) + 33 Gln-tRNA(Gln) + 27 Gly-tRNA(Gly) + 64 Lys-tRNA(Lys) + 22 Phe-tRNA(Phe) + 20 Pro-tRNA(Pro) + 51 Ser-tRNA(Ser) + 27 Thr-tRNA(Thr) + 41 Asp-tRNA(Asp) + 32 s_0428 + 43 s_0748 → 2354 H+ + 1177 ADP + 2354 phosphate + 1177 GDP + 34 tRNA(Val), cytoplasmic + 53 tRNA(Ile), cytoplasmic + 48 tRNA(Leu), cytoplasmic + 2 tRNA(Trp), cytoplasmic + 11 tRNA(Met), cytoplasmic + 7 tRNA(Cys), cytoplasmic + 9 tRNA(His), cytoplasmic + 7 tRNA(Tyr), cytoplasmic + 32 tRNA(Ala), cytoplasmic + 25 tRNA(Asn), cytoplasmic + 33 tRNA(Gln), cytoplasmic + 27 tRNA(Gly), cytoplasmic + 64 tRNA(Lys), cytoplasmic + 22 tRNA(Phe), cytoplasmic + 20 tRNA(Pro), cytoplasmic + 51 tRNA(Ser), cytoplasmic + 27 tRNA(Thr), cytoplasmic + 41 tRNA(Asp), cytoplasmic + 32 s_1583 + 43 s_1591 + KLMA 30307 peptide | cytoplasm | - | - | -
r_KLMA_30382_peptide_translation | 921 ATP + 1842 H2O + 921 GTP + 12 Val-tRNA(Val) + 13 Ile-tRNA(Ile) + 11 Leu-tRNA(Leu) + 2 Trp-tRNA(Trp) + 5 Met-tRNA(Met) + Cys-tRNA(Cys) + 2 His-tRNA(His) + 10 Tyr-tRNA(Tyr) + 19 Ala-tRNA(Ala) + 10 Asn-tRNA(Asn) + 10 Gln-tRNA(Gln) + 45 Gly-tRNA(Gly) + 50 Lys-tRNA(Lys) + 15 Phe-tRNA(Phe) + 18 Pro-tRNA(Pro) + 92 Ser-tRNA(Ser) + 12 Thr-tRNA(Thr) + 48 Asp-tRNA(Asp) + 24 s_0428 + 61 s_0748 → 1842 H+ + 921 ADP + 1842 phosphate + 921 GDP + 12 tRNA(Val), cytoplasmic + 13 tRNA(Ile), cytoplasmic + 11 tRNA(Leu), cytoplasmic + 2 tRNA(Trp), cytoplasmic + 5 tRNA(Met), cytoplasmic + tRNA(Cys), cytoplasmic + 2 tRNA(His), cytoplasmic + 10 tRNA(Tyr), cytoplasmic + 19 tRNA(Ala), cytoplasmic + 10 tRNA(Asn), cytoplasmic + 10 tRNA(Gln), cytoplasmic + 45 tRNA(Gly), cytoplasmic + 50 tRNA(Lys), cytoplasmic + 15 tRNA(Phe), cytoplasmic + 18 tRNA(Pro), cytoplasmic + 92 tRNA(Ser), cytoplasmic + 12 tRNA(Thr), cytoplasmic + 48 tRNA(Asp), cytoplasmic + 24 s_1583 + 61 s_1591 + KLMA 30382 peptide | cytoplasm | - | - | -
r_KLMA_30393_peptide_translation | 1571 ATP + 3142 H2O + 1571 GTP + 42 Val-tRNA(Val) + 50 Ile-tRNA(Ile) + 77 Leu-tRNA(Leu) + 7 Trp-tRNA(Trp) + 17 Met-tRNA(Met) + 3 Cys-tRNA(Cys) + 17 His-tRNA(His) + 13 Tyr-tRNA(Tyr) + 38 Ala-tRNA(Ala) + 45 Asn-tRNA(Asn) + 35 Gln-tRNA(Gln) + 43 Gly-tRNA(Gly) + 93 Lys-tRNA(Lys) + 24 Phe-tRNA(Phe) + 27 Pro-tRNA(Pro) + 48 Ser-tRNA(Ser) + 47 Thr-tRNA(Thr) + 59 Asp-tRNA(Asp) + 29 s_0428 + 71 s_0748 → 3142 H+ + 1571 ADP + 3142 phosphate + 1571 GDP + 42 tRNA(Val), cytoplasmic + 50 tRNA(Ile), cytoplasmic + 77 tRNA(Leu), cytoplasmic + 7 tRNA(Trp), cytoplasmic + 17 tRNA(Met), cytoplasmic + 3 tRNA(Cys), cytoplasmic + 17 tRNA(His), cytoplasmic + 13 tRNA(Tyr), cytoplasmic + 38 tRNA(Ala), cytoplasmic + 45 tRNA(Asn), cytoplasmic + 35 tRNA(Gln), cytoplasmic + 43 tRNA(Gly), cytoplasmic + 93 tRNA(Lys), cytoplasmic + 24 tRNA(Phe), cytoplasmic + 27 tRNA(Pro), cytoplasmic + 48 tRNA(Ser), cytoplasmic + 47 tRNA(Thr), cytoplasmic + 59 tRNA(Asp), cytoplasmic + 29 s_1583 + 71 s_1591 + KLMA 30393 peptide | cytoplasm | - | - | -
r_KLMA_30457_peptide_translation | 1183 ATP + 2366 H2O + 1183 GTP + 41 Val-tRNA(Val) + 26 Ile-tRNA(Ile) + 53 Leu-tRNA(Leu) + 6 Trp-tRNA(Trp) + 24 Met-tRNA(Met) + 2 Cys-tRNA(Cys) + 7 His-tRNA(His) + 15 Tyr-tRNA(Tyr) + 33 Ala-tRNA(Ala) + 51 Asn-tRNA(Asn) + 50 Gln-tRNA(Gln) + 28 Gly-tRNA(Gly) + 26 Lys-tRNA(Lys) + 28 Phe-tRNA(Phe) + 37 Pro-tRNA(Pro) + 47 Ser-tRNA(Ser) + 44 Thr-tRNA(Thr) + 24 Asp-tRNA(Asp) + 28 s_0428 + 21 s_0748 → 2366 H+ + 1183 ADP + 2366 phosphate + 1183 GDP + 41 tRNA(Val), cytoplasmic + 26 tRNA(Ile), cytoplasmic + 53 tRNA(Leu), cytoplasmic + 6 tRNA(Trp), cytoplasmic + 24 tRNA(Met), cytoplasmic + 2 tRNA(Cys), cytoplasmic + 7 tRNA(His), cytoplasmic + 15 tRNA(Tyr), cytoplasmic + 33 tRNA(Ala), cytoplasmic + 51 tRNA(Asn), cytoplasmic + 50 tRNA(Gln), cytoplasmic + 28 tRNA(Gly), cytoplasmic + 26 tRNA(Lys), cytoplasmic + 28 tRNA(Phe), cytoplasmic + 37 tRNA(Pro), cytoplasmic + 47 tRNA(Ser), cytoplasmic + 44 tRNA(Thr), cytoplasmic + 24 tRNA(Asp), cytoplasmic + 28 s_1583 + 21 s_1591 + KLMA 30457 peptide | cytoplasm | - | - | -
r_KLMA_30466_peptide_translation | 877 ATP + 1754 H2O + 877 GTP + 21 Val-tRNA(Val) + 35 Ile-tRNA(Ile) + 35 Leu-tRNA(Leu) + 16 Met-tRNA(Met) + 2 Cys-tRNA(Cys) + 4 His-tRNA(His) + 10 Tyr-tRNA(Tyr) + 36 Ala-tRNA(Ala) + 13 Asn-tRNA(Asn) + 16 Gln-tRNA(Gln) + 35 Gly-tRNA(Gly) + 32 Lys-tRNA(Lys) + 16 Phe-tRNA(Phe) + 20 Pro-tRNA(Pro) + 18 Ser-tRNA(Ser) + 25 Thr-tRNA(Thr) + 26 Asp-tRNA(Asp) + 31 s_0428 + 47 s_0748 → 1754 H+ + 877 ADP + 1754 phosphate + 877 GDP + 21 tRNA(Val), cytoplasmic + 35 tRNA(Ile), cytoplasmic + 35 tRNA(Leu), cytoplasmic + 16 tRNA(Met), cytoplasmic + 2 tRNA(Cys), cytoplasmic + 4 tRNA(His), cytoplasmic + 10 tRNA(Tyr), cytoplasmic + 36 tRNA(Ala), cytoplasmic + 13 tRNA(Asn), cytoplasmic + 16 tRNA(Gln), cytoplasmic + 35 tRNA(Gly), cytoplasmic + 32 tRNA(Lys), cytoplasmic + 16 tRNA(Phe), cytoplasmic + 20 tRNA(Pro), cytoplasmic + 18 tRNA(Ser), cytoplasmic + 25 tRNA(Thr), cytoplasmic + 26 tRNA(Asp), cytoplasmic + 31 s_1583 + 47 s_1591 + KLMA 30466 peptide | cytoplasm | - | - | -
r_KLMA_30469_peptide_translation | 673 ATP + 1346 H2O + 673 GTP + 27 Val-tRNA(Val) + 23 Ile-tRNA(Ile) + 36 Leu-tRNA(Leu) + 2 Trp-tRNA(Trp) + 9 Met-tRNA(Met) + 3 Cys-tRNA(Cys) + 9 His-tRNA(His) + 7 Tyr-tRNA(Tyr) + 17 Ala-tRNA(Ala) + 31 Asn-tRNA(Asn) + 12 Gln-tRNA(Gln) + 16 Gly-tRNA(Gly) + 30 Lys-tRNA(Lys) + 8 Phe-tRNA(Phe) + 12 Pro-tRNA(Pro) + 19 Ser-tRNA(Ser) + 18 Thr-tRNA(Thr) + 23 Asp-tRNA(Asp) + 7 s_0428 + 27 s_0748 → 1346 H+ + 673 ADP + 1346 phosphate + 673 GDP + 27 tRNA(Val), cytoplasmic + 23 tRNA(Ile), cytoplasmic + 36 tRNA(Leu), cytoplasmic + 2 tRNA(Trp), cytoplasmic + 9 tRNA(Met), cytoplasmic + 3 tRNA(Cys), cytoplasmic + 9 tRNA(His), cytoplasmic + 7 tRNA(Tyr), cytoplasmic + 17 tRNA(Ala), cytoplasmic + 31 tRNA(Asn), cytoplasmic + 12 tRNA(Gln), cytoplasmic + 16 tRNA(Gly), cytoplasmic + 30 tRNA(Lys), cytoplasmic + 8 tRNA(Phe), cytoplasmic + 12 tRNA(Pro), cytoplasmic + 19 tRNA(Ser), cytoplasmic + 18 tRNA(Thr), cytoplasmic + 23 tRNA(Asp), cytoplasmic + 7 s_1583 + 27 s_1591 + KLMA 30469 peptide | cytoplasm | - | - | -
r_KLMA_30478_peptide_translation | 1871 ATP + 3742 H2O + 1871 GTP + 56 Val-tRNA(Val) + 64 Ile-tRNA(Ile) + 107 Leu-tRNA(Leu) + 5 Trp-tRNA(Trp) + 17 Met-tRNA(Met) + 8 Cys-tRNA(Cys) + 15 His-tRNA(His) + 35 Tyr-tRNA(Tyr) + 80 Ala-tRNA(Ala) + 41 Asn-tRNA(Asn) + 40 Gln-tRNA(Gln) + 57 Gly-tRNA(Gly) + 72 Lys-tRNA(Lys) + 36 Phe-tRNA(Phe) + 27 Pro-tRNA(Pro) + 77 Ser-tRNA(Ser) + 54 Thr-tRNA(Thr) + 57 Asp-tRNA(Asp) + 27 s_0428 + 60 s_0748 → 3742 H+ + 1871 ADP + 3742 phosphate + 1871 GDP + 56 tRNA(Val), cytoplasmic + 64 tRNA(Ile), cytoplasmic + 107 tRNA(Leu), cytoplasmic + 5 tRNA(Trp), cytoplasmic + 17 tRNA(Met), cytoplasmic + 8 tRNA(Cys), cytoplasmic + 15 tRNA(His), cytoplasmic + 35 tRNA(Tyr), cytoplasmic + 80 tRNA(Ala), cytoplasmic + 41 tRNA(Asn), cytoplasmic + 40 tRNA(Gln), cytoplasmic + 57 tRNA(Gly), cytoplasmic + 72 tRNA(Lys), cytoplasmic + 36 tRNA(Phe), cytoplasmic + 27 tRNA(Pro), cytoplasmic + 77 tRNA(Ser), cytoplasmic + 54 tRNA(Thr), cytoplasmic + 57 tRNA(Asp), cytoplasmic + 27 s_1583 + 60 s_1591 + KLMA 30478 peptide | cytoplasm | - | - | -
r_KLMA_30479_peptide_translation | 1119 ATP + 2238 H2O + 1119 GTP + 33 Val-tRNA(Val) + 19 Ile-tRNA(Ile) + 59 Leu-tRNA(Leu) + 6 Trp-tRNA(Trp) + 8 Met-tRNA(Met) + 18 His-tRNA(His) + 20 Tyr-tRNA(Tyr) + 39 Ala-tRNA(Ala) + 30 Asn-tRNA(Asn) + 30 Gln-tRNA(Gln) + 35 Gly-tRNA(Gly) + 52 Lys-tRNA(Lys) + 15 Phe-tRNA(Phe) + 21 Pro-tRNA(Pro) + 32 Ser-tRNA(Ser) + 37 Thr-tRNA(Thr) + 28 Asp-tRNA(Asp) + 35 s_0428 + 42 s_0748 → 2238 H+ + 1119 ADP + 2238 phosphate + 1119 GDP + 33 tRNA(Val), cytoplasmic + 19 tRNA(Ile), cytoplasmic + 59 tRNA(Leu), cytoplasmic + 6 tRNA(Trp), cytoplasmic + 8 tRNA(Met), cytoplasmic + 18 tRNA(His), cytoplasmic + 20 tRNA(Tyr), cytoplasmic + 39 tRNA(Ala), cytoplasmic + 30 tRNA(Asn), cytoplasmic + 30 tRNA(Gln), cytoplasmic + 35 tRNA(Gly), cytoplasmic + 52 tRNA(Lys), cytoplasmic + 15 tRNA(Phe), cytoplasmic + 21 tRNA(Pro), cytoplasmic + 32 tRNA(Ser), cytoplasmic + 37 tRNA(Thr), cytoplasmic + 28 tRNA(Asp), cytoplasmic + 35 s_1583 + 42 s_1591 + KLMA 30479 peptide | cytoplasm | - | - | -
r_KLMA_30493_peptide_translation | 1829 ATP + 3658 H2O + 1829 GTP + 56 Val-tRNA(Val) + 62 Ile-tRNA(Ile) + 85 Leu-tRNA(Leu) + 14 Trp-tRNA(Trp) + 8 Met-tRNA(Met) + 8 Cys-tRNA(Cys) + 19 His-tRNA(His) + 25 Tyr-tRNA(Tyr) + 64 Ala-tRNA(Ala) + 58 Asn-tRNA(Asn) + 31 Gln-tRNA(Gln) + 56 Gly-tRNA(Gly) + 43 Lys-tRNA(Lys) + 56 Phe-tRNA(Phe) + 23 Pro-tRNA(Pro) + 84 Ser-tRNA(Ser) + 51 Thr-tRNA(Thr) + 68 Asp-tRNA(Asp) + 44 s_0428 + 59 s_0748 → 3658 H+ + 1829 ADP + 3658 phosphate + 1829 GDP + 56 tRNA(Val), cytoplasmic + 62 tRNA(Ile), cytoplasmic + 85 tRNA(Leu), cytoplasmic + 14 tRNA(Trp), cytoplasmic + 8 tRNA(Met), cytoplasmic + 8 tRNA(Cys), cytoplasmic + 19 tRNA(His), cytoplasmic + 25 tRNA(Tyr), cytoplasmic + 64 tRNA(Ala), cytoplasmic + 58 tRNA(Asn), cytoplasmic + 31 tRNA(Gln), cytoplasmic + 56 tRNA(Gly), cytoplasmic + 43 tRNA(Lys), cytoplasmic + 56 tRNA(Phe), cytoplasmic + 23 tRNA(Pro), cytoplasmic + 84 tRNA(Ser), cytoplasmic + 51 tRNA(Thr), cytoplasmic + 68 tRNA(Asp), cytoplasmic + 44 s_1583 + 59 s_1591 + KLMA 30493 peptide | cytoplasm | - | - | -
r_KLMA_30507_peptide_translation | 391 ATP + 782 H2O + 391 GTP + 12 Val-tRNA(Val) + 5 Ile-tRNA(Ile) + 16 Leu-tRNA(Leu) + 6 Met-tRNA(Met) + 2 His-tRNA(His) + Tyr-tRNA(Tyr) + 18 Ala-tRNA(Ala) + 12 Asn-tRNA(Asn) + 10 Gln-tRNA(Gln) + 7 Gly-tRNA(Gly) + 26 Lys-tRNA(Lys) + 5 Phe-tRNA(Phe) + 7 Pro-tRNA(Pro) + 15 Ser-tRNA(Ser) + 9 Thr-tRNA(Thr) + 8 Asp-tRNA(Asp) + 16 s_0428 + 20 s_0748 → 782 H+ + 391 ADP + 782 phosphate + 391 GDP + 12 tRNA(Val), cytoplasmic + 5 tRNA(Ile), cytoplasmic + 16 tRNA(Leu), cytoplasmic + 6 tRNA(Met), cytoplasmic + 2 tRNA(His), cytoplasmic + tRNA(Tyr), cytoplasmic + 18 tRNA(Ala), cytoplasmic + 12 tRNA(Asn), cytoplasmic + 10 tRNA(Gln), cytoplasmic + 7 tRNA(Gly), cytoplasmic + 26 tRNA(Lys), cytoplasmic + 5 tRNA(Phe), cytoplasmic + 7 tRNA(Pro), cytoplasmic + 15 tRNA(Ser), cytoplasmic + 9 tRNA(Thr), cytoplasmic + 8 tRNA(Asp), cytoplasmic + 16 s_1583 + 20 s_1591 + KLMA 30507 peptide | cytoplasm | - | - | -
r_KLMA_30511_peptide_translation | 1035 ATP + 2070 H2O + 1035 GTP + 40 Val-tRNA(Val) + 25 Ile-tRNA(Ile) + 43 Leu-tRNA(Leu) + 2 Trp-tRNA(Trp) + 6 Met-tRNA(Met) + 4 Cys-tRNA(Cys) + 9 His-tRNA(His) + 11 Tyr-tRNA(Tyr) + 29 Ala-tRNA(Ala) + 21 Asn-tRNA(Asn) + 18 Gln-tRNA(Gln) + 28 Gly-tRNA(Gly) + 78 Lys-tRNA(Lys) + 18 Phe-tRNA(Phe) + 22 Pro-tRNA(Pro) + 35 Ser-tRNA(Ser) + 33 Thr-tRNA(Thr) + 35 Asp-tRNA(Asp) + 18 s_0428 + 42 s_0748 → 2070 H+ + 1035 ADP + 2070 phosphate + 1035 GDP + 40 tRNA(Val), cytoplasmic + 25 tRNA(Ile), cytoplasmic + 43 tRNA(Leu), cytoplasmic + 2 tRNA(Trp), cytoplasmic + 6 tRNA(Met), cytoplasmic + 4 tRNA(Cys), cytoplasmic + 9 tRNA(His), cytoplasmic + 11 tRNA(Tyr), cytoplasmic + 29 tRNA(Ala), cytoplasmic + 21 tRNA(Asn), cytoplasmic + 18 tRNA(Gln), cytoplasmic + 28 tRNA(Gly), cytoplasmic + 78 tRNA(Lys), cytoplasmic + 18 tRNA(Phe), cytoplasmic + 22 tRNA(Pro), cytoplasmic + 35 tRNA(Ser), cytoplasmic + 33 tRNA(Thr), cytoplasmic + 35 tRNA(Asp), cytoplasmic + 18 s_1583 + 42 s_1591 + KLMA 30511 peptide | cytoplasm | - | - | -
r_KLMA_30548_peptide_translation | 977 ATP + 1954 H2O + 977 GTP + 27 Val-tRNA(Val) + 34 Ile-tRNA(Ile) + 52 Leu-tRNA(Leu) + Trp-tRNA(Trp) + 15 Met-tRNA(Met) + 5 Cys-tRNA(Cys) + 6 His-tRNA(His) + 9 Tyr-tRNA(Tyr) + 38 Ala-tRNA(Ala) + 24 Asn-tRNA(Asn) + 20 Gln-tRNA(Gln) + 28 Gly-tRNA(Gly) + 41 Lys-tRNA(Lys) + 14 Phe-tRNA(Phe) + 17 Pro-tRNA(Pro) + 32 Ser-tRNA(Ser) + 28 Thr-tRNA(Thr) + 32 Asp-tRNA(Asp) + 33 s_0428 + 32 s_0748 → 1954 H+ + 977 ADP + 1954 phosphate + 977 GDP + 27 tRNA(Val), cytoplasmic + 34 tRNA(Ile), cytoplasmic + 52 tRNA(Leu), cytoplasmic + tRNA(Trp), cytoplasmic + 15 tRNA(Met), cytoplasmic + 5 tRNA(Cys), cytoplasmic + 6 tRNA(His), cytoplasmic + 9 tRNA(Tyr), cytoplasmic + 38 tRNA(Ala), cytoplasmic + 24 tRNA(Asn), cytoplasmic + 20 tRNA(Gln), cytoplasmic + 28 tRNA(Gly), cytoplasmic + 41 tRNA(Lys), cytoplasmic + 14 tRNA(Phe), cytoplasmic + 17 tRNA(Pro), cytoplasmic + 32 tRNA(Ser), cytoplasmic + 28 tRNA(Thr), cytoplasmic + 32 tRNA(Asp), cytoplasmic + 33 s_1583 + 32 s_1591 + KLMA 30548 peptide | cytoplasm | - | - | -
r_KLMA_30549_peptide_translation | 949 ATP + 1898 H2O + 949 GTP + 26 Val-tRNA(Val) + 29 Ile-tRNA(Ile) + 38 Leu-tRNA(Leu) + 10 Met-tRNA(Met) + 2 Cys-tRNA(Cys) + 18 His-tRNA(His) + 6 Tyr-tRNA(Tyr) + 28 Ala-tRNA(Ala) + 24 Asn-tRNA(Asn) + 22 Gln-tRNA(Gln) + 18 Gly-tRNA(Gly) + 60 Lys-tRNA(Lys) + 12 Phe-tRNA(Phe) + 21 Pro-tRNA(Pro) + 43 Ser-tRNA(Ser) + 15 Thr-tRNA(Thr) + 34 Asp-tRNA(Asp) + 25 s_0428 + 43 s_0748 → 1898 H+ + 949 ADP + 1898 phosphate + 949 GDP + 26 tRNA(Val), cytoplasmic + 29 tRNA(Ile), cytoplasmic + 38 tRNA(Leu), cytoplasmic + 10 tRNA(Met), cytoplasmic + 2 tRNA(Cys), cytoplasmic + 18 tRNA(His), cytoplasmic + 6 tRNA(Tyr), cytoplasmic + 28 tRNA(Ala), cytoplasmic + 24 tRNA(Asn), cytoplasmic + 22 tRNA(Gln), cytoplasmic + 18 tRNA(Gly), cytoplasmic + 60 tRNA(Lys), cytoplasmic + 12 tRNA(Phe), cytoplasmic + 21 tRNA(Pro), cytoplasmic + 43 tRNA(Ser), cytoplasmic + 15 tRNA(Thr), cytoplasmic + 34 tRNA(Asp), cytoplasmic + 25 s_1583 + 43 s_1591 + KLMA 30549 peptide | cytoplasm | - | - | -
r_KLMA_30594_peptide_translation | 541 ATP + 1082 H2O + 541 GTP + 19 Val-tRNA(Val) + 12 Ile-tRNA(Ile) + 20 Leu-tRNA(Leu) + 3 Trp-tRNA(Trp) + 4 Met-tRNA(Met) + 5 Cys-tRNA(Cys) + 6 His-tRNA(His) + 10 Tyr-tRNA(Tyr) + 24 Ala-tRNA(Ala) + 8 Asn-tRNA(Asn) + 5 Gln-tRNA(Gln) + 22 Gly-tRNA(Gly) + 25 Lys-tRNA(Lys) + 9 Phe-tRNA(Phe) + 9 Pro-tRNA(Pro) + 21 Ser-tRNA(Ser) + 10 Thr-tRNA(Thr) + 22 Asp-tRNA(Asp) + 10 s_0428 + 26 s_0748 → 1082 H+ + 541 ADP + 1082 phosphate + 541 GDP + 19 tRNA(Val), cytoplasmic + 12 tRNA(Ile), cytoplasmic + 20 tRNA(Leu), cytoplasmic + 3 tRNA(Trp), cytoplasmic + 4 tRNA(Met), cytoplasmic + 5 tRNA(Cys), cytoplasmic + 6 tRNA(His), cytoplasmic + 10 tRNA(Tyr), cytoplasmic + 24 tRNA(Ala), cytoplasmic + 8 tRNA(Asn), cytoplasmic + 5 tRNA(Gln), cytoplasmic + 22 tRNA(Gly), cytoplasmic + 25 tRNA(Lys), cytoplasmic + 9 tRNA(Phe), cytoplasmic + 9 tRNA(Pro), cytoplasmic + 21 tRNA(Ser), cytoplasmic + 10 tRNA(Thr), cytoplasmic + 22 tRNA(Asp), cytoplasmic + 10 s_1583 + 26 s_1591 + KLMA 30594 peptide | cytoplasm | - | - | -
r_KLMA_30649_peptide_translation | 573 ATP + 1146 H2O + 573 GTP + 20 Val-tRNA(Val) + 19 Ile-tRNA(Ile) + 25 Leu-tRNA(Leu) + 3 Trp-tRNA(Trp) + 7 Met-tRNA(Met) + 4 Cys-tRNA(Cys) + 10 His-tRNA(His) + 8 Tyr-tRNA(Tyr) + 25 Ala-tRNA(Ala) + 11 Asn-tRNA(Asn) + 16 Gln-tRNA(Gln) + 25 Gly-tRNA(Gly) + 21 Lys-tRNA(Lys) + 6 Phe-tRNA(Phe) + 9 Pro-tRNA(Pro) + 23 Ser-tRNA(Ser) + 17 Thr-tRNA(Thr) + 17 Asp-tRNA(Asp) + 8 s_0428 + 12 s_0748 → 1146 H+ + 573 ADP + 1146 phosphate + 573 GDP + 20 tRNA(Val), cytoplasmic + 19 tRNA(Ile), cytoplasmic + 25 tRNA(Leu), cytoplasmic + 3 tRNA(Trp), cytoplasmic + 7 tRNA(Met), cytoplasmic + 4 tRNA(Cys), cytoplasmic + 10 tRNA(His), cytoplasmic + 8 tRNA(Tyr), cytoplasmic + 25 tRNA(Ala), cytoplasmic + 11 tRNA(Asn), cytoplasmic + 16 tRNA(Gln), cytoplasmic + 25 tRNA(Gly), cytoplasmic + 21 tRNA(Lys), cytoplasmic + 6 tRNA(Phe), cytoplasmic + 9 tRNA(Pro), cytoplasmic + 23 tRNA(Ser), cytoplasmic + 17 tRNA(Thr), cytoplasmic + 17 tRNA(Asp), cytoplasmic + 8 s_1583 + 12 s_1591 + KLMA 30649 peptide | cytoplasm | - | - | -